One subsystem of P. vulgatus ATCC 8482 (complicatedZ/CGP), a genome-scale metabolic model of an organism or community that the file does not name: 18 reactions and 16 genes.
The model file names no subsystems; reactions are grouped by the subsystem or pathway that their identifiers have in BiGG, VMH, KEGG or MetaCyc, so a group may be only a fragment of its pathway.

1. carbamoyl-phosphate:N2-succinyl-L-ornithine carbamoyltransferase, EC 2.1.3.11
   H+ + Carbamoylphosphate + N2-Succinyl-L-ornithine => Phosphate + N-Succinyl-L-citrulline  (cytosol)
   Genes: AOEDCJNG_00579

2. L-arginine carboxy-lyase (agmatine-forming), EC 4.1.1.19
   L-Arginine + H+ => CO2 + Agmatine  (cytosol)
   Genes: AOEDCJNG_01388

3. Agmatine iminohydrolase, EC 3.5.3.12
   H2O + Agmatine => NH3 + N-Carbamoylputrescine  (cytosol)
   Genes: AOEDCJNG_03334

4. N-Carbamoylputrescine amidohydrolase, EC 3.5.1.53
   H2O + 2 H+ + N-Carbamoylputrescine => CO2 + NH3 + Putrescine  (cytosol)
   Genes: AOEDCJNG_03333

5. carboxyspermidine:NADP+ oxidoreductase, EC 1.5.1.-, 1.5.1.43
   NADPH + H+ + Putrescine + L-Aspartate4-semialdehyde <=> H2O + NADP + (2S)-2-amino-5-[(3-aminopropyl)amino]pentanoate  (cytosol)
   Genes: AOEDCJNG_02455

6. carboxyspermidine carboxy-lyase (spermidine-forming), EC 4.1.1.-, 4.1.1.96
   H+ + (2S)-2-amino-5-[(3-aminopropyl)amino]pentanoate => CO2 + Spermidine  (cytosol)
   Genes: AOEDCJNG_03654

7. L-Proline:NADP+ 5-oxidoreductase, EC 1.5.1.2
   NADP + L-Proline <=> NADPH + 2 H+ + 1-Pyrroline-5-carboxylate  (cytosol)
   Genes: AOEDCJNG_00617

8. L-Proline:NAD+ 5-oxidoreductase, EC 1.5.1.2
   NAD + L-Proline <=> NADH + 2 H+ + 1-Pyrroline-5-carboxylate  (cytosol)
   Genes: AOEDCJNG_00617

9. Proline dehydrogenase, EC 1.5.99.8
   FAD + L-Proline <=> FADH2 + 1-Pyrroline-5-carboxylate  (cytosol)
   Genes: AOEDCJNG_03722

10. N-acetyl-L-glutamate-5-semialdehyde:NADP+ 5-oxidoreductase (phosphrylating), EC 1.2.1.38
   NADPH + H+ + n-acetylglutamyl-phosphate => NADP + Phosphate + 2-Acetamido-5-oxopentanoate  (cytosol)
   Genes: AOEDCJNG_00619

11. 4-Guanidinobutanamide amidohydrolase, EC 3.5.1.4
   H2O + 4-Guanidinobutanamide => NH3 + 4-Guanidinobutanoate  (cytosol)
   Genes: AOEDCJNG_03333 or AOEDCJNG_02345

12. L-Arginine amidinohydrolase, EC 3.5.3.1
   H2O + L-Arginine => Ornithine + Urea  (cytosol)
   Genes: AOEDCJNG_03628

13. L-Ornithine:2-oxo-acid aminotransferase, EC 2.6.1.13
   2-Oxoglutarate + Ornithine <=> L-Glutamate + L-Glutamate5-semialdehyde  (cytosol)
   Genes: AOEDCJNG_02317

14. ATP:L-glutamate 5-phosphotransferase, EC 2.7.2.11
   ATP + L-Glutamate => ADP + L-Glutamyl 5-phosphate  (cytosol)
   Genes: AOEDCJNG_00581

15. L-glutamate-5-semialdehyde:NADP+ 5-oxidoreductase (phosphorylating), EC 1.2.1.41
   NADPH + H+ + L-Glutamyl 5-phosphate => NADP + Phosphate + L-Glutamate5-semialdehyde  (cytosol)
   Genes: AOEDCJNG_00580

16. L-glutamate 5-semialdehyde dehydratase (spontaneous)
   L-Glutamate5-semialdehyde => H2O + H+ + 1-Pyrroline-5-carboxylate  (cytosol)

17. L-Glutamate 5-semialdehyde:NAD+ oxidoreductase, EC 1.2.1.88, 1.5.1.12
   H2O + NAD + L-Glutamate5-semialdehyde => NADH + L-Glutamate + 2 H+  (cytosol)
   Genes: AOEDCJNG_03722

18. Acetyl-CoA:L-glutamate N-acetyltransferase, EC 2.3.1.1
   Acetyl-CoA + L-Glutamate => CoA + H+ + N-Acetyl-L-glutamate  (cytosol)
   Genes: AOEDCJNG_01521 or AOEDCJNG_01191

Subsystem: Arginine and proline metabolism